bsubtilis (hollowjellyfish0405/GEM-Analysis-gapseq-AlphaGEM-Zebrafish): cutin biosynthesis
Organism: an organism or community that the file does not name
47 reactions and 3 genes.

reaction | equation | compartment | EC | gene rule | PMID
rxn00873_c0: Butanoate:CoA ligase (AMP-forming) | ATP + CoA + Butyrate => PPi + H+ + AMP + Butyryl-CoA | cytosol | 6.2.1.3 | sp_O07610_O07610 or sp_O31826_O31826 or sp_P94547_P94547 | -
rxn05247_c0: FACOAL140(ISO) | ATP + CoA + fa1 => PPi + AMP + fa1coa | cytosol | 6.2.1.3 | sp_O07610_O07610 or sp_O31826_O31826 or sp_P94547_P94547 | -
rxn05248_c0: FACOAL150(anteiso) | ATP + CoA + fa4 => PPi + AMP + fa4coa | cytosol | 6.2.1.3 | sp_O07610_O07610 or sp_O31826_O31826 or sp_P94547_P94547 | -
rxn05249_c0: FACOAL150(ISO) | ATP + CoA + fa3 => PPi + AMP + fa3coa | cytosol | 6.2.1.3 | sp_O07610_O07610 or sp_O31826_O31826 or sp_P94547_P94547 | -
rxn05250_c0: FACOAL160(ISO) | ATP + CoA + fa6 => PPi + AMP + fa6coa | cytosol | 6.2.1.3 | sp_O07610_O07610 or sp_O31826_O31826 or sp_P94547_P94547 | -
rxn05251_c0: FACOAL170(anteiso) | ATP + CoA + fa12 => PPi + AMP + fa12coa | cytosol | 6.2.1.3 | sp_O07610_O07610 or sp_O31826_O31826 or sp_P94547_P94547 | -
rxn05252_c0: FACOAL170(ISO) | ATP + CoA + fa11 => PPi + AMP + fa11coa | cytosol | 6.2.1.3 | sp_O07610_O07610 or sp_O31826_O31826 or sp_P94547_P94547 | -
rxn08448_c0: fatty-acid-CoA ligase (decanoate transport via vectoral Co-A coupling) | ATP [cytosol] + CoA [cytosol] + H+ [extracellular space] + Decanoate [extracellular space] => PPi [cytosol] + 2 H+ [cytosol] + AMP [cytosol] + Decanoyl-CoA [cytosol] | several | 6.2.1.3 | sp_O07610_O07610 or sp_O31826_O31826 or sp_P94547_P94547 | -
rxn08439_c0: decanoyl-CoA hydrolase | H2O + Decanoyl-CoA => H+ + CoA + Decanoate | cytosol | 3.1.2.2 | - | -
rxn09453_c0: fatty-acid--CoA ligase (decanoate), peroxisomal | ATP + CoA + Decanoate => PPi + H+ + AMP + Decanoyl-CoA | cytosol | 6.2.1.3 | sp_O07610_O07610 or sp_O31826_O31826 or sp_P94547_P94547 | -
rxn08449_c0: fatty-acid-CoA ligase (dodecanoate transport via vectoral Co-A coupling) | ATP [cytosol] + CoA [cytosol] + H+ [extracellular space] + ddca [extracellular space] => PPi [cytosol] + 2 H+ [cytosol] + AMP [cytosol] + Lauroyl-CoA [cytosol] | several | 6.2.1.3 | sp_O07610_O07610 or sp_O31826_O31826 or sp_P94547_P94547 | -
rxn08440_c0: lauroyl-CoA hydrolase | H2O + Lauroyl-CoA => H+ + CoA + ddca | cytosol | 3.1.2.2 | - | -
rxn09452_c0: acyl-coenzyme A ligase | ATP + CoA + ddca => PPi + H+ + AMP + Lauroyl-CoA | cytosol | 6.2.1.3 | sp_O07610_O07610 or sp_O31826_O31826 or sp_P94547_P94547 | -
rxn08450_c0: fatty-acid-CoA ligase (tetradecanoate transport via vectoral Co-A coupling) | ATP [cytosol] + CoA [cytosol] + H+ [extracellular space] + Myristic acid [extracellular space] => PPi [cytosol] + 2 H+ [cytosol] + AMP [cytosol] + Myristoyl-CoA [cytosol] | several | 6.2.1.3 | sp_O07610_O07610 or sp_O31826_O31826 or sp_P94547_P94547 | -
rxn08441_c0: myristoyl-CoA hydrolase | H2O + Myristoyl-CoA => H+ + CoA + Myristic acid | cytosol | 3.1.2.2 | - | -
rxn05736_c0: acyl-coenzyme A ligase | ATP + CoA + Myristic acid => PPi + H+ + AMP + Myristoyl-CoA | cytosol | 6.2.1.3 | sp_O07610_O07610 or sp_O31826_O31826 or sp_P94547_P94547 | -
rxn08451_c0: fatty-acid-CoA ligase (tetradecenoate transport via vectoral Co-A coupling) | ATP [cytosol] + CoA [cytosol] + H+ [extracellular space] + tetradecenoate [extracellular space] => PPi [cytosol] + H+ [cytosol] + AMP [cytosol] + Tetradecenoyl-CoA [cytosol] | several | 6.2.1.3 | sp_O07610_O07610 or sp_O31826_O31826 or sp_P94547_P94547 | -
rxn08452_c0: fatty-acid-CoA ligase (hexadecanoate transport via vectoral Co-A coupling) | ATP [cytosol] + CoA [cytosol] + H+ [extracellular space] + Palmitate [extracellular space] => PPi [cytosol] + 2 H+ [cytosol] + AMP [cytosol] + Palmitoyl-CoA [cytosol] | several | 6.2.1.3 | sp_O07610_O07610 or sp_O31826_O31826 or sp_P94547_P94547 | -
rxn00943_c0: Palmitoyl-CoA hydrolase | H2O + Palmitoyl-CoA => H+ + CoA + Palmitate | cytosol | 3.1.2.2 | - | -
rxn00947_c0: Palmitate:CoA ligase (AMP-forming) | ATP + CoA + Palmitate => PPi + H+ + AMP + Palmitoyl-CoA | cytosol | 6.2.1.3 | sp_O07610_O07610 or sp_O31826_O31826 or sp_P94547_P94547 | -
rxn08453_c0: fatty-acid-CoA ligase (hexadecenoate transport via vectoral Co-A coupling) | ATP [cytosol] + CoA [cytosol] + H+ [extracellular space] + hexadecenoate [extracellular space] => PPi [cytosol] + H+ [cytosol] + AMP [cytosol] + Hexadecenoyl-CoA [cytosol] | several | 6.2.1.3 | sp_O07610_O07610 or sp_O31826_O31826 or sp_P94547_P94547 | -
rxn08454_c0: fatty-acid-CoA ligase (octadecanoate transport via vectoral Co-A coupling) | ATP [cytosol] + CoA [cytosol] + H+ [extracellular space] + ocdca [extracellular space] => PPi [cytosol] + 2 H+ [cytosol] + AMP [cytosol] + strcoa [cytosol] | several | 6.2.1.3 | sp_O07610_O07610 or sp_O31826_O31826 or sp_P94547_P94547 | -
rxn08444_c0: Stearoyl-CoA hydrolase | H2O + strcoa => H+ + CoA + ocdca | cytosol | 3.1.2.2 | - | -
rxn09449_c0: acyl-coenzyme A ligase | ATP + CoA + ocdca => PPi + H+ + AMP + strcoa | cytosol | 6.2.1.3 | sp_O07610_O07610 or sp_O31826_O31826 or sp_P94547_P94547 | -
rxn08455_c0: fatty-acid-CoA ligase (octadecenoate transport via vectoral Co-A coupling) | ATP [cytosol] + CoA [cytosol] + H+ [extracellular space] + octadecenoate [extracellular space] => PPi [cytosol] + H+ [cytosol] + AMP [cytosol] + Octadecenoyl-CoA [cytosol] | several | 6.2.1.3 | sp_O07610_O07610 or sp_O31826_O31826 or sp_P94547_P94547 | -
rxn08456_c0: fatty-acid-CoA ligase (hexanoate transport via vectoral Co-A coupling) | ATP [cytosol] + CoA [cytosol] + H+ [extracellular space] + Hexanoate [extracellular space] => PPi [cytosol] + 2 H+ [cytosol] + AMP [cytosol] + Hexanoyl-CoA [cytosol] | several | 6.2.1.3 | sp_O07610_O07610 or sp_O31826_O31826 or sp_P94547_P94547 | -
rxn08457_c0: fatty-acid-CoA ligase (octanoate transport via vectoral Co-A coupling) | ATP [cytosol] + CoA [cytosol] + H+ [extracellular space] + octanoate [extracellular space] => PPi [cytosol] + 2 H+ [cytosol] + AMP [cytosol] + Octanoyl-CoA [cytosol] | several | 6.2.1.3 | sp_O07610_O07610 or sp_O31826_O31826 or sp_P94547_P94547 | -
rxn09444_c0: octanoyl-CoA ligase | ATP + CoA + octanoate => PPi + H+ + AMP + Octanoyl-CoA | cytosol | 6.2.1.3 | sp_O07610_O07610 or sp_O31826_O31826 or sp_P94547_P94547 | -
rxn09447_c0: fatty-acid--CoA ligase (octadecynoate) | ATP + CoA + octadecynoate => PPi + AMP + Octadecynoyl-CoA | cytosol | 6.2.1.3 | sp_O07610_O07610 or sp_O31826_O31826 or sp_P94547_P94547 | -
rxn10019_c0: fatty-acid--CoA ligase (Iso-C16:1) | ATP + CoA + Fatty acid (Iso-C16:1) <=> PPi + H+ + AMP + Iso-C16:1 CoA | cytosol | 6.2.1.3 | sp_O07610_O07610 or sp_O31826_O31826 or sp_P94547_P94547 | -
rxn10020_c0: fatty-acid--CoA ligase (anteiso-C17:1) | ATP + CoA + Fatty acid (Anteiso-C17:1) <=> PPi + H+ + AMP + Anteiso-C17:1 CoA | cytosol | 6.2.1.3 | sp_O07610_O07610 or sp_O31826_O31826 or sp_P94547_P94547 | -
rxn10021_c0: fatty-acid--CoA ligase (Iso-C17:1) | ATP + CoA + Fatty acid (Iso-C17:1) <=> PPi + H+ + AMP + Iso-C17:1 CoA | cytosol | 6.2.1.3 | sp_O07610_O07610 or sp_O31826_O31826 or sp_P94547_P94547 | -
rxn10404_c0: fatty-acid--CoA ligase (Iso-C14:0) | ATP + CoA + fa1 => PPi + AMP + Iso-C14:0 CoA | cytosol | 6.2.1.3 | sp_O07610_O07610 or sp_O31826_O31826 or sp_P94547_P94547 | -
rxn10405_c0: fatty-acid--CoA ligase (anteiso-C15:0) | ATP + CoA + fa4 => PPi + AMP + Anteiso-C15:0 CoA | cytosol | 6.2.1.3 | sp_O07610_O07610 or sp_O31826_O31826 or sp_P94547_P94547 | -
rxn10406_c0: fatty-acid--CoA ligase (Iso-C15:0) | ATP + CoA + fa3 => PPi + AMP + Iso-C15:0 CoA | cytosol | 6.2.1.3 | sp_O07610_O07610 or sp_O31826_O31826 or sp_P94547_P94547 | -
rxn10407_c0: fatty-acid--CoA ligase (Iso-C16:0) | ATP + CoA + fa6 => PPi + AMP + Iso-C16:0 CoA | cytosol | 6.2.1.3 | sp_O07610_O07610 or sp_O31826_O31826 or sp_P94547_P94547 | -
rxn10409_c0: fatty-acid--CoA ligase (Iso-C17:0) | ATP + CoA + fa11 => PPi + AMP + Iso-C17:0 CoA | cytosol | 6.2.1.3 | sp_O07610_O07610 or sp_O31826_O31826 or sp_P94547_P94547 | -
rxn11710_c0: Icosanoyl-CoA hydrolase | H2O + Icosanoyl-CoA => 2 H+ + CoA + Arachidic acid | cytosol | 3.1.2.2 | - | -
rxn11711_c0: Oleoyl-CoA hydrolase | H2O + Oleoyl-CoA => H+ + CoA + Oleate | cytosol | 3.1.2.2 | - | -
rxn12282_c0: acyl coa transferase (c18:1(c9)) | ATP + CoA + Oleate => PPi + H+ + AMP + cis-octadec-9-enoyl-coa | cytosol | 6.2.1.3 | sp_O07610_O07610 or sp_O31826_O31826 or sp_P94547_P94547 | -
rxn11712_c0: Linoleoyl-CoA hydrolase | H2O + Linoleoyl-CoA => 2 H+ + CoA + Linoleate | cytosol | 3.1.2.2 | - | -
rxn11713_c0: rxn11713 | H2O + alpha-Linolenoyl-CoA => 2 H+ + CoA + Linolenate | cytosol | 3.1.2.2 | - | -
rxn11714_c0: rxn11714 | H2O + (5Z,8Z,11Z,14Z,17Z)-Icosapentaenoyl-CoA => 2 H+ + CoA + Eicosapentaenoic acid | cytosol | 3.1.2.2 | - | -
rxn11715_c0: rxn11715 | H2O + (4Z,7Z,10Z,13Z,16Z,19Z)-Docosahexaenoyl-CoA => 2 H+ + CoA + Docosahexaenoic acid | cytosol | 3.1.2.2 | - | -
rxn11716_c0: rxn11716 | H2O + gamma-Linolenoyl-CoA => 2 H+ + CoA + Gamolenic acid | cytosol | 3.1.2.2 | - | -
rxn11717_c0: rxn11717 | H2O + 8,11,14-Icosatrienoyl-CoA => 2 H+ + CoA + 8,11,14-Icosatrienoate | cytosol | 3.1.2.2 | - | -
rxn11718_c0: rxn11718 | H2O + Arachidonyl-CoA => 2 H+ + CoA + Arachidonate | cytosol | 3.1.2.2 | - | -